Lactobacillus delbrueckii subsp. bulgaricus ATCC BAA-365 (opencobra/cobratoolbox): Squalene and cholesterol synthesis
Organism: Lactobacillus delbrueckii subsp. bulgaricus
5 reactions and 5 genes.

- Coenzyme A + proton + Hydroxymethylglutaryl-CoA ⇌ Acetoacetyl-CoA + Acetyl-CoA + Water in the cytosol. Hydroxymethylglutaryl CoA synthase (EC 2.3.3.10), encoded by 321956.5.peg.716.
- ATP + (R)-mevalonate → (R)-5-phosphonatomevalonate(3-) + ADP + proton in the cytosol. Mevalonate Kinase (ATP) Cytosol, encoded by 321956.5.peg.787.
- (R)-5-phosphonatomevalonate(3-) + ATP → (R)-5-Diphosphomevalonate + ADP in the cytosol. Phosphomevalonate Kinase, Cytosol, encoded by 321956.5.peg.785.
- (R)-5-Diphosphomevalonate + ATP → ADP + carbon dioxide + Isopentenyl diphosphate + hydrogenphosphate in the cytosol. Diphosphomevalonate Decarboxylase, Cytosol, encoded by 321956.5.peg.786.
- Isopentenyl diphosphate ⇌ Dimethylallyl diphosphate in the cytosol. Isopentenyl-Diphosphate D-Isomerase (EC 5.3.3.2), encoded by 321956.5.peg.784.